Glycerolipid metabolism in Lentilactobacillus parafarraginis DSM 18390 = JCM 14109
Subsystem of Lactobacillus parafarraginis DSM 18390 = JCM 14109 (Tjmoutinho/Lactobacillus), a genome-scale metabolic model of Lentilactobacillus parafarraginis DSM 18390 = JCM 14109. It holds 5 reactions and 12 genes.
The model file names no subsystems; reactions are grouped by the subsystem or pathway that their identifiers have in BiGG, VMH, KEGG or MetaCyc, so a group may be only a fragment of its pathway.

1. glycerol:NAD+ 2-oxidoreductase, EC 1.1.1.6
   NAD + Glycerol <-> NADH + H+ + Glycerone  (cytosol)
   Genes: (1423786_._4_._peg_._2478 or 1423786_._4_._peg_._2803) or (1423786_._4_._peg_._2478 or 1423786_._4_._peg_._2803)

2. ATP:glycerol 3-phosphotransferase, EC 2.7.1.30
   ATP + Glycerol <-> ADP + H+ + Glycerol-3-phosphate  (cytosol)
   Genes: 1423786_._4_._peg_._1337 or 1423786_._4_._peg_._2027

3. Glycerol:NAD+ oxidoreductase, EC 1.1.1.-, 1.1.1.1, 1.1.1.21
   NAD + Glycerol <-> NADH + H+ + D-Glyceraldehyde  (cytosol)
   Genes: 1423786_._4_._peg_._1172 or 1423786_._4_._peg_._1253 or 1423786_._4_._peg_._2146 or 1423786_._4_._peg_._2585 or 1423786_._4_._peg_._2640 or 1423786_._4_._peg_._997

4. D-Glyceraldehyde:NAD+ oxidoreductase, EC 1.2.1.3
   H2O + NAD + D-Glyceraldehyde -> NADH + 2 H+ + Glycerate  (cytosol)
   Genes: 1423786_._4_._peg_._1020

5. propane-1,3-diol:NAD+ 1-oxidoreductase, EC 1.1.1.202
   NAD + 1,3-Propanediol <-> NADH + H+ + 3-Hydroxypropanal  (cytosol)
   Genes: 1423786_._4_._peg_._2160 or 1423786_._4_._peg_._2160